One subsystem of P2_C10 (Mvgnu/glyclact), a genome-scale metabolic model of an organism or community that the file does not name: 4 reactions and 2 genes.
The model file names no subsystems; reactions are grouped by the subsystem or pathway that their identifiers have in BiGG, VMH, KEGG or MetaCyc, so a group may be only a fragment of its pathway.

- 5,6-Dihydrothymine + H2O => 3-Ureidoisobutyrate + H+ in the cytosol. Dihydropyrimidinase (dihydrothymine) (EC 3.5.2.2), no gene assigned.
- 3-Ureidoisobutyrate + H2O + 2 H+ => D-3-Amino-isobutanoate + CO2 + Ammonium in the cytosol. Beta-ureidopropionase (D-3-amino-isobutanoate forming), encoded by JGCNIGKH_03575.
- 5,6-Dihydrothymine + NADP+ <=> H+ + NADPH + Thymine in the cytosol. Dihydrothymin dehydrogenase (NADP) (EC 1.3.1.2), no gene assigned.
- N-Carbamoyl-beta-alanine + H2O + 2 H+ => Beta-Alanine + CO2 + Ammonium in the cytosol. B-ureidopropionase (EC 3.5.1.6), encoded by JGCNIGKH_00857.

Subsystem: Pyrimidine catabolism